P3_B4 (Mvgnu/glyclact): Amino Acid Metabolism
Organism: an organism or community that the file does not name
41 reactions and 17 genes.
The model file names no subsystems; reactions are grouped by the subsystem or pathway that their identifiers have in BiGG, VMH, KEGG or MetaCyc, so a group may be only a fragment of its pathway.

reaction | equation | compartment | EC | gene rule | PMID
2-Acetolactate methylmutase | (S)-2-Acetolactate → 2-Oxo-3-hydroxyisovalerate | cytosol | - | IMMFLOJA_00185 | -
(R)-2,3-Dihydroxy-3-methylbutanoate:NADP+ oxidoreductase | (R)-2,3-Dihydroxy-3-methylbutanoate + Nicotinamide adenine dinucleotide phosphate ⇌ 2-Oxo-3-hydroxyisovalerate + H+ + Nicotinamide adenine dinucleotide phosphate - reduced | cytosol | - | IMMFLOJA_00185 | -
O3-Acetyl-L-serine acetate-lyase (adding hydrogen sulfide) | O-Acetyl-L-serine + Reduced thioredoxin + Thiosulfate → Acetate + L-Cysteine + Sulfite + Oxidized thioredoxin + H+ | cytosol | - | IMMFLOJA_00623 | -
Gly-Cys aminopeptidase | Gly-Cys + H2O ⇌ L-Cysteine + Glycine + H+ | cytosol | - | IMMFLOJA_01533 | -
Aminopeptidase | Gly asn L + H2O ⇌ L-Asparagine + Glycine | cytosol | - | IMMFLOJA_01533 | -
Aminopeptidase | Gly asp L + H2O ⇌ L-Aspartate + Glycine | cytosol | - | IMMFLOJA_01533 | -
Aminopeptidase | Ala L asp L + H2O ⇌ L-Alanine + L-Aspartate | cytosol | - | IMMFLOJA_01533 | -
L-alanine dehydrogenase | L-Alanine + H2O + Nicotinamide adenine dinucleotide → H+ + Nicotinamide adenine dinucleotide - reduced + Ammonium + Pyruvate | cytosol | 1.4.1.1 | IMMFLOJA_01951 or IMMFLOJA_02820 | -
Aminopeptidase | Ala-Gln + H2O ⇌ L-Alanine + L-Glutamine | cytosol | - | IMMFLOJA_01533 | -
Aminopeptidase | H2O + H+ + Met L ala L C8H16N2O3S ⇌ L-Alanine + L-Methionine | cytosol | - | IMMFLOJA_01533 | -
Aminopeptidase | Ala-L-Thr-L + H2O ⇌ L-Alanine + L-Threonine | cytosol | - | IMMFLOJA_01533 | -
Aminopeptidase | L-alanylglycine + H2O ⇌ L-Alanine + Glycine | cytosol | - | IMMFLOJA_01533 | -
Aminopeptidase | Ala L glu L + H2O ⇌ L-Alanine + L-Glutamate | cytosol | - | IMMFLOJA_01533 | -
Aminopeptidase | Ala-Leu + H2O ⇌ L-Alanine + L-Leucine | cytosol | - | IMMFLOJA_01533 | -
Aminopeptidase | Ala-His + H2O ⇌ L-Alanine + L-Histidine | cytosol | - | IMMFLOJA_01533 | -
Gly-Leu aminopeptidase | Gly-Leu + H2O ⇌ Glycine + L-Leucine + H+ | cytosol | - | IMMFLOJA_01533 | -
Aminopeptidase | Gly-Gln + H2O ⇌ L-Glutamine + Glycine | cytosol | - | IMMFLOJA_01533 | -
Carbamoyl-phosphate synthase (glutamine-hydrolysing) | 2 ATP + L-Glutamine + H2O + Bicarbonate → 2 ADP + Carbamoyl phosphate + L-Glutamate + 2 H+ + Phosphate | cytosol | - | IMMFLOJA_02483 | -
Ornithine carbamoyltransferase | Carbamoyl phosphate + Ornithine ⇌ L-Citrulline + H+ + Phosphate | cytosol | - | IMMFLOJA_03890 | -
Aminopeptidase | Gly glu L + H2O ⇌ L-Glutamate + Glycine | cytosol | - | IMMFLOJA_01533 | -
Ornithine transacetylase | N2-Acetyl-L-ornithine + L-Glutamate ⇌ N-Acetyl-L-glutamate + Ornithine | cytosol | 2.3.1.35 | IMMFLOJA_01464 | -
Ornithine cyclodeaminase | Ornithine → Ammonium + L-Proline | cytosol | - | IMMFLOJA_05838 | -
Aminopeptidase | Gly-Met + H2O ⇌ Glycine + L-Methionine | cytosol | - | IMMFLOJA_01533 | -
Gly-Phe aminopeptidase | Gly-Phe + H2O ⇌ Glycine + L-Phenylalanine + H+ | cytosol | - | IMMFLOJA_01533 | -
Gly-Try aminopeptidase | Gly-Tyr + H2O ⇌ Glycine + L-Tyrosine + H+ | cytosol | - | IMMFLOJA_01533 | -
Pyridoxal-5-phosphate synthase | Glyceraldehyde 3-phosphate + L-Glutamine + D-Ribulose 5-phosphate → L-Glutamate + 3 H2O + H+ + Phosphate + Pyridoxal 5'-phosphate | cytosol | - | IMMFLOJA_06183 | -
Phospho-threonine phosphatase | H2O + L-Threonine O-3-phosphate ⇌ Phosphate + L-Threonine | cytosol | - | IMMFLOJA_02459 | -
L-Aspartate 2-oxoglutarate aminotransferase | L-Arogenate + Oxaloacetate ⇌ L-Aspartate + Prephenate + H+ | cytosol | - | IMMFLOJA_03108 | -
Aminopeptidase | Gly pro L C7H12N2O3 + H2O → Glycine + H+ + L-Proline | cytosol | - | IMMFLOJA_01533 | -
Aminopeptidase | H2O + Proline-histidine-glutamine tripeptide → L-Glutamate + L-Histidine + L-Proline | cytosol | - | IMMFLOJA_01533 | -
Aminopeptidase | H2O + Lysine-glutamine-glycine tripeptide → L-Glutamate + Glycine + L-Lysine | cytosol | - | IMMFLOJA_01533 | -
Aminopeptidase | Glycine-glycine-glutamine tripeptide + H2O → L-Glutamine + 2 Glycine | cytosol | - | IMMFLOJA_01533 | -
Aminopeptidase | H2O + Serine-glutamine-glycine tripeptide → L-Glutamate + Glycine + L-Serine | cytosol | - | IMMFLOJA_01533 | -
3',5'-bisphosphate nucleotidase | H2O + Adenosine 3',5'-bisphosphate → AMP + Phosphate | cytosol | - | - | -
Histidinol-phosphatase | H2O + L-Histidinol phosphate → L-Histidinol + Phosphate | cytosol | - | IMMFLOJA_01878 | -
3-isopropylmalate dehydrogenase | 3-Carboxy-2-hydroxy-4-methylpentanoate + Nicotinamide adenine dinucleotide → (2S)-2-isopropyl-3-oxosuccinate + H+ + Nicotinamide adenine dinucleotide - reduced | cytosol | - | IMMFLOJA_00187 | -
(2S)-2-isopropyl-3-oxosuccinate decarboxylation (spontaneous) | (2S)-2-isopropyl-3-oxosuccinate + H+ → 4-Methyl-2-oxopentanoate + CO2 | cytosol | - | - | -
Phosphoribosyl-ATP pyrophosphatase | H2O + 1-(5-Phosphoribosyl)-ATP → Diphosphate + 1-(5-Phosphoribosyl)-AMP + H+ | cytosol | - | IMMFLOJA_00197 | -
Shikimate kinase | ATP + Shikimate → ADP + Shikimate 5-phosphate + H+ | cytosol | - | IMMFLOJA_01564 | -
3-phosphoshikimate 1-carboxyvinyltransferase | Phosphoenolpyruvate + Shikimate 5-phosphate ⇌ 5-O-(1-Carboxyvinyl)-3-phosphoshikimate + Phosphate | cytosol | - | - | -
Threonine synthase | H2O + O-Phospho-L-homoserine → Phosphate + L-Threonine | cytosol | - | IMMFLOJA_00753 | -